No description (dengxiao01/model_contorl): Reactions with no subsystem (part 1 of 2)
Organism: Mycobacterium tuberculosis variant bovis AF2122/97
201 reactions and 228 genes.

1. mnxr113436, EC 1.1.1.85
   NADH + CO2 + 4-methyl-2-oxopentanoate <-> (2R,3S)-3-isopropylmalate + NAD(+)  (generic compartment 1)
   Genes: leuB;BQ2027_MB3019C

2. mnxr113536, EC 4.2.1.33
   (2S)-2-isopropylmalate <-> (2R,3S)-3-isopropylmalate  (generic compartment 1)
   Genes: leuC;BQ2027_MB3012C or leuD;BQ2027_MB3011C

3. mnxr145204, EC 1.1.1.31
   NADH + H(+) + 2-methyl-3-oxopropanoate <-> 3-hydroxy-2-methylpropanoate + NAD(+)  (generic compartment 1)
   Genes: mmsB;BQ2027_MB0773C

4. mnxr151833, EC 1.1.1.105, 1.1.1.184, 1.1.1.213, 1.1.1.50, 1.1.1.51, 1.1.1.53
   NADH + H(+) + 17beta-hydroxy-5alpha-androstan-3-one <-> 5alpha-androstane-3alpha,17beta-diol + NAD(+)  (generic compartment 1)
   Genes: fabG3;BQ2027_MB2025

5. mnxr165397, EC 1.3.1.9
   a (2E)-enoyl-[ACP] + NADH <-> a 2,3-saturated acyl-[ACP] + NAD(+)  (generic compartment 1)
   Genes: inhA;BQ2027_MB1520

6. mnxr165427, EC 1.1.1.1, 1.1.1.71
   NADH + an aldehyde <-> a primary alcohol + NAD(+)  (generic compartment 1)
   Genes: adhB;BQ2027_MB0784C

7. mnxr165769, EC 1.1.1.2, 1.1.1.71
   an aldehyde + NADPH <-> NADP(+) + a primary alcohol  (generic compartment 1)
   Genes: adhC;adh;BQ2027_MB3071

8. mnxr165410, EC 2.3.1.111
   tetramethylated-mycocerosoyl-[mycocerosate synthase] + 4 CO2 + 8 NADP(+) + 4 CoA + 4 H2O <-> long-chain fatty acyl-[mycocerosate synthase] + 8 NADPH + 4 (R)-methylmalonyl-CoA  (generic compartment 1)
   Genes: mas;BQ2027_MB2965C

9. mnxr165424, EC 6.2.1.49
   holo-[mycocerosate synthase] + ATP + a long-chain fatty acid <-> long-chain fatty acyl-[mycocerosate synthase] + diphosphate + AMP  (generic compartment 1)
   Genes: fadD28;acoas;BQ2027_MB2966

10. mnxr169490, EC 2.3.1.111
   trimethylated-mycocerosoyl-[mycocerosate synthase] + 3 CO2 + 6 NADP(+) + 3 CoA + 3 H2O <-> long-chain fatty acyl-[mycocerosate synthase] + 6 NADPH + 3 (R)-methylmalonyl-CoA  (generic compartment 1)
   Genes: mas;BQ2027_MB2965C

11. mnxr169847
   holo-[mycocerosate synthase] + a long-chain fatty acyl-AMP <-> long-chain fatty acyl-[mycocerosate synthase] + AMP  (generic compartment 1)
   Genes: fadD28;acoas;BQ2027_MB2966

12. mnxr165528, EC 1.2.1.70
   tRNA(Glu) + (S)-4-amino-5-oxopentanoate + NADP(+) <-> L-Glutamyl-tRNA(Glu) + NADPH  (generic compartment 1)
   Genes: hemA;BQ2027_MB0521

13. mnxr166281, EC 6.1.1.17
   tRNA(Glu) + ATP + L-glutamate <-> diphosphate + AMP + L-Glutamyl-tRNA(Glu)  (generic compartment 1)
   Genes: gltX;gltS;BQ2027_MB3016C

14. mnxr165875, EC 1.1.1.100
   a 3-oxoacyl-[ACP] + NADPH <-> a (3R)-hydroxyacyl-[ACP] + NADP(+)  (generic compartment 1)
   Genes: mabA;fabG;fabG1;BQ2027_MB1519

15. mnxr166072, EC 1.18.1.2, 1.18.1.7
   2 oxidized [2Fe-2S]-[ferredoxin] + NADPH <-> 2 reduced [2Fe-2S]-[ferredoxin] + NADP(+)  (generic compartment 1)
   Genes: fprB;BQ2027_MB0910

16. mnxr165815, EC 2.8.1.8
   2 oxidized [2Fe-2S]-[ferredoxin] + [[Fe-S] cluster scaffold protein carrying a second [4Fe-4S](2+) cluster] + N(6)-octanoyl-L-lysyl-[protein] + 2 (S)-S-adenosyl-L-methionine <-> 2 reduced [2Fe-2S]-[ferredoxin] + (R)-N(6)-dihydrolipoyl-L-lysyl-[protein] + [[Fe-S] cluster scaffold protein] + 2 5'-deoxyadenosine + 2 hydrogen sulfide + 4 Fe(3+) + 2 L-methionine  (generic compartment 1)
   Genes: lipA;BQ2027_MB2241

17. mnxr166186, EC 2.8.1.6
   (4R,5S)-dethiobiotin + 2 reduced [2Fe-2S]-[ferredoxin] + [sulfur carrier]-SH + 2 (S)-S-adenosyl-L-methionine <-> 2 oxidized [2Fe-2S]-[ferredoxin] + [sulfur carrier]-H + 2 5'-deoxyadenosine + biotin + 2 L-methionine  (generic compartment 1)
   Genes: bioB;BQ2027_MB1615

18. mnxr166255, EC 1.8.7.1
   6 oxidized [2Fe-2S]-[ferredoxin] + hydrogen sulfide + 3 H2O <-> 6 reduced [2Fe-2S]-[ferredoxin] + sulfite  (generic compartment 1)
   Genes: sir;nirA;BQ2027_MB2412

19. mnxr166356, EC 1.17.7.4
   2 oxidized [2Fe-2S]-[ferredoxin] + isopentenyl diphosphate + H2O <-> 2 reduced [2Fe-2S]-[ferredoxin] + (2E)-4-hydroxy-3-methylbut-2-enyl diphosphate  (generic compartment 1)
   Genes: ispH1;lytB1;BQ2027_MB1140 or ispH2;lytB2;BQ2027_MB3414C

20. mnxr166373, EC 1.17.7.4
   2 oxidized [2Fe-2S]-[ferredoxin] + dimethylallyl diphosphate + H2O <-> 2 reduced [2Fe-2S]-[ferredoxin] + (2E)-4-hydroxy-3-methylbut-2-enyl diphosphate  (generic compartment 1)
   Genes: ispH1;lytB1;BQ2027_MB1140 or ispH2;lytB2;BQ2027_MB3414C

21. mnxr168241, EC 2.1.1.192
   2 oxidized [2Fe-2S]-[ferredoxin] + 2-methyladenosine(2503) in 23S rRNA + S-adenosyl-L-homocysteine + 5'-deoxyadenosine + L-methionine <-> 2 reduced [2Fe-2S]-[ferredoxin] + adenosine(2503) in 23S rRNA + 2 (S)-S-adenosyl-L-methionine  (generic compartment 1)
   Genes: rlmN;BQ2027_MB2904C

22. mnxr168323, EC 2.1.1.192
   2 oxidized [2Fe-2S]-[ferredoxin] + 2-methyladenosine(37) in tRNA + S-adenosyl-L-homocysteine + 5'-deoxyadenosine + L-methionine <-> 2 reduced [2Fe-2S]-[ferredoxin] + adenosine(37) in tRNA + 2 (S)-S-adenosyl-L-methionine  (generic compartment 1)
   Genes: rlmN;BQ2027_MB2904C

23. mnxr169423, EC 1.14.15.28
   (25R)-3-oxocholest-4-en-26-oate + 6 oxidized [2Fe-2S]-[ferredoxin] + 4 H2O <-> 6 reduced [2Fe-2S]-[ferredoxin] + 3 O2 + cholest-4-en-3-one  (generic compartment 1)
   Genes: cyp124;BQ2027_MB2289

24. mnxr169709, EC 1.14.15.29
   6 oxidized [2Fe-2S]-[ferredoxin] + (25S)-3-oxocholest-4-en-26-oate + 4 H2O <-> 6 reduced [2Fe-2S]-[ferredoxin] + 3 O2 + cholest-4-en-3-one  (generic compartment 1)
   Genes: cyp125;BQ2027_MB3575C

25. mnxr166489, EC 2.5.1.75
   adenosine(37) in tRNA + dimethylallyl diphosphate <-> N(6)-dimethylallyladenosine(37) in tRNA + diphosphate  (generic compartment 1)
   Genes: miaA;BQ2027_MB2746C

26. mnxr167258, EC 2.8.4.3
   N(6)-dimethylallyladenosine(37) in tRNA + [sulfur carrier]-SH + 2 (S)-S-adenosyl-L-methionine + AH2 <-> 2-methylsulfanyl-N(6)-dimethylallyladenosine(37) in tRNA + [sulfur carrier]-H + S-adenosyl-L-homocysteine + 5'-deoxyadenosine + A + L-methionine  (generic compartment 1)
   Genes: miaB;BQ2027_MB2752C

27. mnxr168426, EC 2.8.1.7
   [sulfur carrier]-SH + L-alanine <-> [sulfur carrier]-H + L-cysteine  (generic compartment 1)
   Genes: csd;BQ2027_MB1499

28. mnxr165903, EC 6.1.1.16
   tRNA(Cys) + ATP + L-cysteine <-> diphosphate + AMP + L-Cysteinyl-tRNA(Cys)  (generic compartment 1)
   Genes: cysS;cysS1;BQ2027_MB3611C

29. mnxr169274, EC 3.13.1.6
   [CysO sulfur-carrier protein]-Gly-NH-CH2-C(O)-S-L-Cys + H2O <-> [CysO sulfur-carrier protein]-C-terminal Gly-Gly + L-cysteine  (generic compartment 1)
   Genes: mec;BQ2027_MB1369

30. mnxr152853, EC 2.1.1.144
   (S)-S-adenosyl-L-methionine + trans-aconitate <-> S-adenosyl-L-homocysteine + (E)-3-(methoxycarbonyl)pent-2-enedioate  (generic compartment 1)
   Genes: tam;BQ2027_MB0302

31. mnxr166032, EC 2.1.1.182
   adenosine(1518)/adenosine(1519) in 16S rRNA + 4 (S)-S-adenosyl-L-methionine <-> N(6)-dimethyladenosine(1518)/N(6)-dimethyladenosine(1519) in 16S rRNA + 4 S-adenosyl-L-homocysteine  (generic compartment 1)
   Genes: rsmA;ksgA;BQ2027_MB1037

32. mnxr167225, EC 2.1.1.228
   guanosine(37) in tRNA + (S)-S-adenosyl-L-methionine <-> N(1)-methylguanosine(37) in tRNA + S-adenosyl-L-homocysteine  (generic compartment 1)
   Genes: trmD;BQ2027_MB2930C

33. mnxr168197, EC 2.1.1.163
   a menaquinol + S-adenosyl-L-homocysteine <-> a 2-demethylmenaquinol + (S)-S-adenosyl-L-methionine  (generic compartment 1)
   Genes: menG;menH;BQ2027_MB0573

34. mnxr166488, EC 2.5.1.74
   a 2-demethylmenaquinol + diphosphate + CO2 <-> an all-trans-polyprenyl diphosphate + 1,4-dihydroxy-2-naphthoate  (generic compartment 1)
   Genes: menA;BQ2027_MB0548C

35. mnxr168206, EC 2.1.1.33
   N(7)-methylguanosine(46) in tRNA + S-adenosyl-L-homocysteine <-> guanosine(46) in tRNA + (S)-S-adenosyl-L-methionine  (generic compartment 1)
   Genes: trmB;BQ2027_MB0214C

36. mnxr168242, EC 2.1.1.193
   N(3)-methyluridine(1498) in 16S rRNA + S-adenosyl-L-homocysteine <-> uridine(1498) in 16S rRNA + (S)-S-adenosyl-L-methionine  (generic compartment 1)
   Genes: rsmE;BQ2027_MB2393C

37. mnxr168243, EC 2.1.1.198
   2'-O-methylcytidine(1402) in 16S rRNA + S-adenosyl-L-homocysteine <-> cytidine(1402) in 16S rRNA + (S)-S-adenosyl-L-methionine  (generic compartment 1)
   Genes: rsmI;BQ2027_MB1030

38. mnxr168244, EC 2.1.1.199
   cytidine(1402) in 16S rRNA + (S)-S-adenosyl-L-methionine <-> N(4)-methylcytidine(1402) in 16S rRNA + S-adenosyl-L-homocysteine  (generic compartment 1)
   Genes: rsmH;mraW;BQ2027_MB2189C

39. mnxr169382, EC 4.1.99.22
   (8S)-3',8-cyclo-7,8-dihydroguanosine 5'-triphosphate + 5'-deoxyadenosine + A + L-methionine <-> (S)-S-adenosyl-L-methionine + GTP + AH2  (generic compartment 1)
   Genes: moaA1;moaA;BQ2027_MB3136 or moaA2;BQ2027_MB0893C or moaA3;BQ2027_MB3355C

40. mnxr168982, EC 2.8.1.13
   L-cysteinyl-[protein] + 2-thiouridine(34) in tRNA + diphosphate + A + AMP <-> S-sulfanyl-L-cysteinyl-[protein] + uridine(34) in tRNA + AH2 + ATP  (generic compartment 1)
   Genes: mnmA;trmU;BQ2027_MB3050C

41. mnxr169249
   AH2 + a 2,3-dehydroacyl-CoA <-> A + a 2,3-saturated acyl-CoA  (generic compartment 1)
   Genes: fadE12;BQ2027_MB0997C or fadE25;acd;BQ2027_MB3302C or fadE10;BQ2027_MB0897

42. mnxr189470, EC 1.11.1.21
   AH2 + H2O2 <-> A + 2 H2O  (generic compartment 1)
   Genes: katG;BQ2027_MB1943C

43. mnxr165933, EC 1.3.1.44
   NADH + a (2E)-enoyl-CoA <-> a 2,3-saturated acyl-CoA + NAD(+)  (generic compartment 1)
   Genes: inhA;BQ2027_MB1520

44. mnxr165428, EC 1.1.1.1
   NADH + a ketone <-> a secondary alcohol + NAD(+)  (generic compartment 1)
   Genes: adhB;BQ2027_MB0784C

45. mnxr165699, EC 1.8.1.4
   (R)-N(6)-lipoyl-L-lysyl-[protein] + NADH <-> (R)-N(6)-dihydrolipoyl-L-lysyl-[protein] + NAD(+)  (generic compartment 1)
   Genes: lpd;BQ2027_MB0471

46. mnxr165842, EC 2.1.2.10
   (R)-N(6)-dihydrolipoyl-L-lysyl-[protein] + (6R)-5,10-methylene-5,6,7,8-tetrahydrofolate + NH4(+) <-> (R)-N(6)-(S(8)-aminomethyldihydrolipoyl)-L-lysyl-[protein] + (6S)-5,6,7,8-tetrahydrofolate  (generic compartment 1)
   Genes: gcvT;BQ2027_MB2234C

47. mnxr166347, EC 2.1.2.9
   N-formyl-L-methionyl-tRNA(fMet) + (6S)-5,6,7,8-tetrahydrofolate <-> L-methionyl-tRNA(fMet) + (6S)-10-formyltetrahydrofolate  (generic compartment 1)
   Genes: fmt;BQ2027_MB1441

48. mnxr170194
   dTDP-4-formamido-4,6-dideoxy-alpha-D-glucose + (6S)-5,6,7,8-tetrahydrofolate + H(+) <-> (6S)-10-formyltetrahydrofolate + dTDP-4-amino-4,6-dideoxy-alpha-D-glucose  (generic compartment 1)
   Genes: BQ2027_MB3438C

49. mnxr165845, EC 2.3.1.12
   (R)-N(6)-dihydrolipoyl-L-lysyl-[protein] + acetyl-CoA <-> (R)-N(6)-(S(8)-acetyldihydrolipoyl)-L-lysyl-[protein] + CoA  (generic compartment 1)
   Genes: dlaT;sucB;BQ2027_MB2238

50. mnxr165784, EC 1.2.1.3, 1.2.1.5
   NADH + a carboxylate <-> an aldehyde + NAD(+) + H2O  (generic compartment 1)
   Genes: BQ2027_MB0467

51. mnxr166107
   H(+) + nicotinamide + ADP-D-ribose 1''-phosphate <-> NAD(+) + phosphate  (generic compartment 1)
   Genes: mbcT;BQ2027_MB2011C

52. mnxr168371, EC 2.3.1.286
   N(6)-acetyl-L-lysyl-[protein] + NAD(+) + H2O <-> L-lysyl-[protein] + nicotinamide + 2''-O-acetyl-ADP-D-ribose  (generic compartment 1)
   Genes: cobB;BQ2027_MB1182C

53. mnxr165895, EC 2.3.1.181
   octanoyl-[ACP] + L-lysyl-[protein] <-> holo-[ACP] + N(6)-octanoyl-L-lysyl-[protein]  (generic compartment 1)
   Genes: lipB;BQ2027_MB2240

54. mnxr165507, EC 2.7.8.7
   holo-[ACP] + adenosine 3',5'-bisphosphate <-> apo-[ACP] + CoA  (generic compartment 1)
   Genes: acpS;BQ2027_MB2552C

55. mnxr166239, EC 2.3.1.41
   a fatty acyl-[ACP] + carboxyacetyl-[acyl-carrier protein] <-> holo-[ACP] + a 3-oxoacyl-[ACP] + CO2  (generic compartment 1)
   Genes: pks15/1;msl7;pks1;BQ2027_MB2971C

56. mnxr168056, EC 2.3.1.39
   holo-[ACP] + malonyl-CoA <-> CoA + carboxyacetyl-[acyl-carrier protein]  (generic compartment 1)
   Genes: fabD;BQ2027_MB2267

57. mnxr165509, EC 2.3.1.180
   3-oxobutanoyl-[ACP] + CO2 + CoA <-> acetyl-CoA + carboxyacetyl-[acyl-carrier protein]  (generic compartment 1)
   Genes: fabH;BQ2027_MB0547C

58. mnxr165816, EC 2.3.1.5
   acetyl-CoA + an arylamine <-> CoA + an N-acetylarylamine  (generic compartment 1)
   Genes: nat;BQ2027_MB3596C

59. mnxr168774, EC 2.3.1.48
   N(6)-acetyl-L-lysyl-[protein] + CoA <-> L-lysyl-[protein] + acetyl-CoA  (generic compartment 1)
   Genes: eis;BQ2027_MB2439C

60. mnxr169075
   N(6)-succinyl-L-lysyl-[protein] + NAD(+) + H2O <-> L-lysyl-[protein] + 2''-O-succinyl-ADP-D-ribose + nicotinamide  (generic compartment 1)
   Genes: cobB;BQ2027_MB1182C

61. mnxr170349, EC 2.1.3.15
   N(6)-biotinyl-L-lysyl-[protein] + malonyl-CoA <-> N(6)-carboxybiotinyl-L-lysyl-[protein] + acetyl-CoA  (generic compartment 1)
   Genes: accD6;BQ2027_MB2271

62. mnxr165601, EC 6.3.4.14
   N(6)-biotinyl-L-lysyl-[protein] + ATP + hydrogencarbonate <-> N(6)-carboxybiotinyl-L-lysyl-[protein] + ADP + phosphate  (generic compartment 1)
   Genes: accA1;bccA;BQ2027_MB2529C

63. mnxr194635
   N(6)-biotinyl-L-lysyl-[protein] + methylmalonyl-CoA <-> N(6)-carboxybiotinyl-L-lysyl-[protein] + propanoyl-CoA  (generic compartment 1)
   Genes: accD6;BQ2027_MB2271

64. mnxr194407, EC 2.3.1.294
   holo-[ACP] + a 3-oxo-ultra-long-chain di-unsaturated fatty acyl-[ACP] + CO2 <-> an ultra-long-chain di-unsaturated fatty acyl-[ACP] + carboxyacetyl-[acyl-carrier protein]  (generic compartment 1)
   Genes: kasB;BQ2027_MB2270

65. mnxr194408, EC 2.3.1.293
   holo-[ACP] + a 3-oxo-ultra-long-chain mono-unsaturated fatty acyl-[ACP] + CO2 <-> an ultra-long-chain mono-unsaturated fatty acyl-[ACP] + carboxyacetyl-[acyl-carrier protein]  (generic compartment 1)
   Genes: kasA;BQ2027_MB2269

66. mnxr168152, EC 2.3.1.47
   holo-[ACP] + CO2 + (S)-8-amino-7-oxononanoate <-> 6-carboxyhexanoyl-[ACP] + L-alanine  (generic compartment 1)
   Genes: BQ2027_MB1596

67. mnxr165537, EC 6.1.1.7
   tRNA(Ala) + L-alanine + ATP <-> diphosphate + AMP + L-Alanyl-tRNA(Ala)  (generic compartment 1)
   Genes: alaS;BQ2027_MB2585C

68. mnxr168702, EC 6.2.1.20
   a long-chain fatty acyl-[ACP] + diphosphate + AMP <-> holo-[ACP] + ATP + a long-chain fatty acid  (generic compartment 1)
   Genes: fadD32;BQ2027_MB3831C or mbtM;fadD33;BQ2027_MB1380

69. mnxr169508, EC 6.2.1.47
   a medium-chain fatty acyl-[ACP] + diphosphate + AMP <-> holo-[ACP] + ATP + a medium chain fatty acid  (generic compartment 1)
   Genes: mbtM;fadD33;BQ2027_MB1380

70. mnxr169194, EC 6.2.1.2
   diphosphate + a medium-chain fatty acyl-CoA + AMP <-> ATP + a medium chain fatty acid + CoA  (generic compartment 1)
   Genes: fadD17;BQ2027_MB3536 or fadD19;BQ2027_MB3544C

71. mnxr165735, EC 6.2.1.3
   diphosphate + a long-chain fatty acyl-CoA + AMP <-> ATP + a long-chain fatty acid + CoA  (generic compartment 1)
   Genes: fadD15;BQ2027_MB2210 or fadD17;BQ2027_MB3536 or fadD19;BQ2027_MB3544C

72. mnxr169846
   diphosphate + a long-chain fatty acyl-AMP <-> ATP + a long-chain fatty acid  (generic compartment 1)
   Genes: fadD28;acoas;BQ2027_MB2966

73. mnxr194306, EC 6.2.1.59
   holo-[(phenol)carboxyphthiodiolenone synthase] + ATP + a long-chain fatty acid <-> a long-chain fatty acyl-[(phenol)carboxyphthiodiolenone synthase] + diphosphate + AMP  (generic compartment 1)
   Genes: fadD26;BQ2027_MB2955

74. mnxr165600, EC 6.1.1.10
   tRNA(Met) + ATP + L-methionine <-> diphosphate + AMP + L-Methionyl-tRNA (Met)  (generic compartment 1)
   Genes: metG;metS;BQ2027_MB1034C

75. mnxr166062, EC 1.8.4.11, 1.8.4.13
   [thioredoxin]-dithiol + L-methionine (S)-S-oxide <-> [thioredoxin]-disulfide + L-methionine + H2O  (generic compartment 1)
   Genes: msrA;BQ2027_MB0142C

76. mnxr165651, EC 1.8.4.11
   [thioredoxin]-dithiol + L-methionyl-(S)-S-oxide-[protein] <-> [thioredoxin]-disulfide + L-methionyl-[protein] + H2O  (generic compartment 1)
   Genes: msrA;BQ2027_MB0142C

77. mnxr166179, EC 1.8.4.10
   [thioredoxin]-dithiol + adenosine 5'-phosphosulfate <-> [thioredoxin]-disulfide + sulfite + AMP  (generic compartment 1)
   Genes: cysH;BQ2027_MB2413

78. mnxr166263, EC 1.17.4.1
   [thioredoxin]-dithiol + a ribonucleoside 5'-diphosphate <-> [thioredoxin]-disulfide + a 2'-deoxyribonucleoside 5'-diphosphate + H2O  (generic compartment 1)
   Genes: nrdE;BQ2027_MB3077C

79. mnxr171840, EC 1.11.1.24
   [thioredoxin]-dithiol + a hydroperoxide <-> [thioredoxin]-disulfide + a ribonucleoside + H2O  (generic compartment 1)
   Genes: tpx;BQ2027_MB1967

80. mnxr171844, EC 1.11.1.28
   (R)-N(6)-lipoyl-L-lysyl-[lipoyl-carrier protein] + a ribonucleoside + H2O <-> (R)-N(6)-dihydrolipoyl-L-lysyl-[lipoyl-carrier protein] + a hydroperoxide  (generic compartment 1)
   Genes: ahpD;BQ2027_MB2455

81. mnxr171845, EC 1.11.1.29
   [mycoredoxin]-L-disulfide + a ribonucleoside + H2O <-> [mycoredoxin]-L-dithiol + a hydroperoxide  (generic compartment 1)
   Genes: ahpE;BQ2027_MB2262C

82. mnxr168549, EC 2.7.4.6
   ATP + a 2'-deoxyribonucleoside 5'-diphosphate <-> ADP + a 2'-deoxyribonucleoside 5'-triphosphate  (generic compartment 1)
   Genes: ndk;ndkA;BQ2027_MB2472C

83. mnxr166212, EC 2.7.7.31, 2.7.7.49, 2.7.7.7
   DNA(n) + a 2'-deoxyribonucleoside 5'-triphosphate <-> DNA(n+1) + diphosphate  (generic compartment 1)
   Genes: dnaE2;BQ2027_MB3405C or polA;BQ2027_MB1655 or dnaE;dnaE1;BQ2027_MB1574 or dnaX;dnaZX;BQ2027_MB3748C or dinB1;dinX;BQ2027_MB1564 or dinB2;dinP;BQ2027_MB3082

84. mnxr168550, EC 3.6.1.9
   diphosphate + a 2'-deoxyribonucleoside 5'-phosphate <-> a 2'-deoxyribonucleoside 5'-triphosphate + H2O  (generic compartment 1)
   Genes: BQ2027_MB3310

85. mnxr167256, EC 2.3.1.234
   adenosine(37) in tRNA + L-threonylcarbamoyladenylate <-> N(6)-L-threonylcarbamoyladenosine(37) in tRNA + AMP  (generic compartment 1)
   Genes: tsaD;gcp;BQ2027_MB3453C

86. mnxr168366, EC 1.17.7.3
   reduced + 2-C-methyl-D-erythritol 2,4-cyclic diphosphate <-> oxidized + (2E)-4-hydroxy-3-methylbut-2-enyl diphosphate + H2O  (generic compartment 1)
   Genes: ispG;gcpE;BQ2027_MB2893C

87. mnxr170983, EC 2.3.1.292
   icosanoyl-[(phenol)carboxyphthiodiolenone synthase] + 3 malonyl-CoA + 2 (S)-methylmalonyl-CoA + 5 NADPH <-> C32-carboxyphthiodiolenone-[(phenol)carboxyphthiodiolenone synthase] + 5 CO2 + 5 NADP(+) + 5 CoA + 2 H2O  (generic compartment 1)
   Genes: ppsA;BQ2027_MB2956 or ppsB;BQ2027_MB2957 or ppsC;BQ2027_MB2958 or ppsD;BQ2027_MB2959 or ppsE;BQ2027_MB2960

88. mnxr170984, EC 2.3.1.292
   docosanoyl-[(phenol)carboxyphthiodiolenone synthase] + 3 malonyl-CoA + 2 (S)-methylmalonyl-CoA + 5 NADPH <-> C34-carboxyphthiodiolenone-[(phenol)carboxyphthiodiolenone synthase] + 5 CO2 + 5 NADP(+) + 5 CoA + 2 H2O  (generic compartment 1)
   Genes: ppsA;BQ2027_MB2956 or ppsB;BQ2027_MB2957 or ppsC;BQ2027_MB2958 or ppsD;BQ2027_MB2959 or ppsE;BQ2027_MB2960

89. mnxr170985, EC 2.3.1.292
   17-(4-hydroxyphenyl)heptadecanoyl-[(phenol)carboxyphthiodiolenone synthase] + 3 malonyl-CoA + 2 (S)-methylmalonyl-CoA + 5 NADPH <-> C35-(phenol)carboxyphthiodiolenone-[(phenol)carboxyphthiodiolenone synthase] + 5 CO2 + 5 NADP(+) + 5 CoA + 2 H2O  (generic compartment 1)
   Genes: ppsA;BQ2027_MB2956 or ppsB;BQ2027_MB2957 or ppsC;BQ2027_MB2958 or ppsD;BQ2027_MB2959 or ppsE;BQ2027_MB2960

90. mnxr170986, EC 2.3.1.292
   19-(4-hydroxyphenyl)nonadecanoyl-[(phenol)carboxyphthiodiolenone synthase] + 3 malonyl-CoA + 2 (S)-methylmalonyl-CoA + 5 NADPH <-> C37-(phenol)carboxyphthiodiolenone-[(phenol)carboxyphthiodiolenone synthase] + 5 CO2 + 5 NADP(+) + 5 CoA + 2 H2O  (generic compartment 1)
   Genes: ppsA;BQ2027_MB2956 or ppsB;BQ2027_MB2957 or ppsC;BQ2027_MB2958 or ppsD;BQ2027_MB2959 or ppsE;BQ2027_MB2960

91. mnxr171214, EC 2.3.1.287
   hexadecanoyl-[(hydroxy)phthioceranic acid synthase] + 8 (S)-methylmalonyl-CoA + 16 NADPH <-> C40-phthioceranyl-[(hydroxy)phthioceranic acid synthase] + 8 CO2 + 16 NADP(+) + 8 CoA + 8 H2O  (generic compartment 1)
   Genes: pks2;BQ2027_MB3855C

92. mnxr171215, EC 2.3.1.287
   hexadecanoyl-[(hydroxy)phthioceranic acid synthase] + 7 (S)-methylmalonyl-CoA + 14 NADPH <-> C37-phthioceranyl-[(hydroxy)phthioceranic acid synthase] + 7 CO2 + 14 NADP(+) + 7 CoA + 7 H2O  (generic compartment 1)
   Genes: pks2;BQ2027_MB3855C

93. mnxr166000, EC 3.8.1.5
   a halide anion + a primary alcohol <-> 1-haloalkane + H2O  (generic compartment 1)
   Genes: dhaA;dmbA;BQ2027_MB2610 or dhmA1;BQ2027_MB2318 or dhmA2;BQ2027_MB1864C

94. mnxr113698, EC 2.7.7.85
   3',3'-c-di-AMP + 2 diphosphate <-> 2 ATP  (generic compartment 1)
   Genes: disA;BQ2027_MB3617

95. mnxr114405, EC 3.6.1.22, 3.6.1.55, 3.6.1.9
   NADH + H2O <-> 2 H(+) + AMP + reduced beta-nicotinamide D-ribonucleotide  (generic compartment 1)
   Genes: nudC;BQ2027_MB3224C

96. mnxr149878, EC 3.1.3.25
   myo-inositol + phosphate <-> a myo-inositol phosphate + H2O  (generic compartment 1)
   Genes: cysQ;BQ2027_MB2155C or suhB;BQ2027_MB2720C

97. mnxr165396, EC 6.1.1.1
   tRNA(Tyr) + ATP + L-tyrosine <-> diphosphate + AMP + L-Tyrosyl-tRNA(Tyr)  (generic compartment 1)
   Genes: tyrS;BQ2027_MB1715

98. mnxr165412, EC 2.7.10.1, 2.7.10.2, 2.7.12.1, 2.7.12.2
   L-tyrosyl-[protein] + ATP <-> O-phospho-L-tyrosyl-[protein] + ADP  (generic compartment 1)
   Genes: ptkA;BQ2027_MB2257